Glycine, serine and threonine metabolism in Phocaeicola coprocola DSM 17136
Subsystem of . (ModelSEED/MicrobiomeNotebooks), a genome-scale metabolic model of Phocaeicola coprocola DSM 17136. It holds 20 reactions and 22 genes.
The model file names no subsystems; reactions are grouped by the subsystem or pathway that their identifiers have in BiGG, VMH, KEGG or MetaCyc, so a group may be only a fragment of its pathway.

- ATP + L-Aspartate <-> ADP + 4-Phospho-L-aspartate in the cytosol. ATP:L-aspartate 4-phosphotransferase (EC 2.7.2.4), encoded by LBKKEJ_01015 or LBKKEJ_02975 or LBKKEJ_10975.
- NADPH + H+ + 4-Phospho-L-aspartate -> NADP + Phosphate + L-Aspartate4-semialdehyde in the cytosol. L-Aspartate-4-semialdehyde:NADP+ oxidoreductase (phosphorylating) (EC 1.2.1.11), encoded by LBKKEJ_00840.
- NAD + L-Homoserine <-> NADH + H+ + L-Aspartate4-semialdehyde in the cytosol. L-Homoserine:NAD+ oxidoreductase (EC 1.1.1.3), encoded by LBKKEJ_01015.
- NADP + L-Homoserine <-> NADPH + H+ + L-Aspartate4-semialdehyde in the cytosol. L-Homoserine:NADP+ oxidoreductase (EC 1.1.1.3), encoded by LBKKEJ_01015.
- ATP + Glycerate -> ADP + H+ + 3-Phosphoglycerate in the cytosol. ATP:(R)-glycerate 3-phosphotransferase (EC 2.7.1.31), encoded by LBKKEJ_11725.
- NAD + 3-Phosphoglycerate <-> NADH + H+ + 3-Phosphonooxypyruvate in the cytosol. 3-Phospho-D-glycerate:NAD+ 2-oxidoreductase (EC 1.1.1.95), encoded by LBKKEJ_15195 or LBKKEJ_17885.
- 2-Oxoglutarate + phosphoserine <-> L-Glutamate + 3-Phosphonooxypyruvate in the cytosol. 3-Phosphoserine:2-oxoglutarate aminotransferase (EC 2.6.1.52), encoded by LBKKEJ_15200.
- NADP + Glycerate <-> NADPH + H+ + Hydroxypyruvate in the cytosol. D-Glycerate:NADP+ 2-oxidoreductase (EC 1.1.1.79, 1.1.1.81), encoded by LBKKEJ_12175.
- NAD + Glycerate <-> NADH + H+ + Hydroxypyruvate in the cytosol. D-Glycerate:NAD+ 2-oxidoreductase (EC 1.1.1.26, 1.1.1.29, 1.1.1.81), encoded by LBKKEJ_12175 or LBKKEJ_17885.
- H2O + phosphoserine -> Phosphate + L-Serine in the cytosol. O-phospho-L-serine phosphohydrolase (EC 3.1.3.3), encoded by LBKKEJ_13320.
- L-Serine -> NH3 + Pyruvate in the cytosol. L-serine ammonia-lyase (EC 4.2.1.13, 4.3.1.17, 4.3.1.19), encoded by LBKKEJ_18565 and LBKKEJ_18565.
- H2O + Glycine + 5-10-Methylenetetrahydrofolate <-> L-Serine + Tetrahydrofolate in the cytosol. 5,10-Methylenetetrahydrofolate:glycine hydroxymethyltransferase (EC 2.1.2.1), encoded by LBKKEJ_13735.
- L-Serine + Indoleglycerol phosphate -> H2O + L-Tryptophan + Glyceraldehyde3-phosphate in the cytosol. L-serine hydro-lyase [adding 1-C-(indol-3-yl)glycerol 3-phosphate; L-tryptophan and glyceraldehyde-3-phosphate-forming] (EC 4.2.1.20), encoded by LBKKEJ_10805 and LBKKEJ_10835.
- Tetrahydrofolate + S-Aminomethyldihydrolipoylprotein -> NH3 + 5-10-Methylenetetrahydrofolate + Dihydrolipolprotein in the cytosol. S-aminomethyldihydrolipoylprotein:(6S)-tetrahydrofolate aminomethyltransferase (ammonia-forming) (EC 2.1.2.10), encoded by LBKKEJ_00400 and LBKKEJ_03880.
- NAD + Dihydrolipolprotein <-> NADH + H+ + Lipoylprotein in the cytosol. dihydrolipoylprotein:NAD+ oxidoreductase (EC 1.8.1.4), encoded by LBKKEJ_04600.
- Glycine + H+ + Lipoylprotein -> CO2 + S-Aminomethyldihydrolipoylprotein in the cytosol. glycine:lipoylprotein oxidoreductase (decarboxylating and acceptor-aminomethylating) (EC 1.4.4.2), encoded by LBKKEJ_13040.
- H2O + O-Phospho-L-homoserine -> Phosphate + L-Threonine in the cytosol. O-phospho-L-homoserine phosphate-lyase (adding water;L-threonine-forming) (EC 4.2.3.1, 4.2.99.2), encoded by LBKKEJ_01005.
- L-Threonine <-> Glycine + Acetaldehyde in the cytosol. L-threonine acetaldehyde-lyase (glycine-forming) (EC 4.1.2.5), encoded by LBKKEJ_14640.
- L-Allothreonine <-> Glycine + Acetaldehyde in the cytosol. L-Allothreonine acetaldehyde-lyase (EC 4.1.2.48, 4.1.2.49, 4.1.2.5), encoded by LBKKEJ_14640.
- NAD + Choline <-> NADH + H+ + Betaine aldehyde in the cytosol. choline dehydrogenase (EC 1.1.1.1), encoded by LBKKEJ_03820 or LBKKEJ_14675.

Genes: LBKKEJ_18565, LBKKEJ_04600, LBKKEJ_01015, LBKKEJ_02975, LBKKEJ_10975, LBKKEJ_11725, LBKKEJ_13735, LBKKEJ_00840, LBKKEJ_12175, LBKKEJ_13320, LBKKEJ_01005, LBKKEJ_13040, LBKKEJ_15195, LBKKEJ_17885, LBKKEJ_00400, LBKKEJ_03880, LBKKEJ_14640, LBKKEJ_03820, LBKKEJ_14675, LBKKEJ_10805, LBKKEJ_10835, LBKKEJ_15200